Organism: Homo sapiens
Category: Metabolic

Reactions
1. NADH + Dihydroxyacetone phosphate + Hydrogen Ion => NAD + Glycerol 3-phosphate; catalysed by Glycerol-3-phosphate dehydrogenase [NAD(+)], cytoplasmic (GPD1)
2. Linoleoyl-CoA + Glycerol 3-phosphate => Coenzyme A + LPA(18:2(9Z,12Z)/0:0); catalysed by Glycerol-3-phosphate acyltransferase 1, mitochondrial (GPAM)
3. Eicosapentaenoyl-CoA + LPA(18:2(9Z,12Z)/0:0) => Coenzyme A + PA(18:2(9Z,12Z)/20:5(5Z,8Z,11Z,14Z,17Z)); catalysed by 1-acyl-sn-glycerol-3-phosphate acyltransferase alpha (AGPAT1)
4. Water + PA(18:2(9Z,12Z)/20:5(5Z,8Z,11Z,14Z,17Z)) => DG(18:2(9Z,12Z)/20:5(5Z,8Z,11Z,14Z,17Z)/0:0) + Phosphate; catalysed by Phosphatidate phosphatase LPIN1 (LPIN1)
5. Clupanodonoyl-CoA + DG(18:2(9Z,12Z)/20:5(5Z,8Z,11Z,14Z,17Z)/0:0) => Coenzyme A + TG(18:2(9Z,12Z)/20:5(5Z,8Z,11Z,14Z,17Z)/22:5(7Z,10Z,13Z,16Z,19Z)); catalysed by Diacylglycerol O-acyltransferase 1 (DGAT1)

Linked pathways
Glycolysis via Dihydroxyacetone phosphate

Proteins
Glycerol-3-phosphate acyltransferase 1, mitochondrial (GPAM, Q9HCL2); Glycerol-3-phosphate dehydrogenase [NAD(+)], cytoplasmic (GPD1, P21695); 1-acyl-sn-glycerol-3-phosphate acyltransferase alpha (AGPAT1, Q99943); Diacylglycerol O-acyltransferase 1 (DGAT1, O75907); Phosphatidate phosphatase LPIN1 (LPIN1, Q14693)

Metabolites
Clupanodonoyl-CoA; Coenzyme A; DG(18:2(9Z,12Z)/20:5(5Z,8Z,11Z,14Z,17Z)/0:0); Dihydroxyacetone phosphate; Eicosapentaenoyl-CoA; Glycerol 3-phosphate; Hydrogen Ion; LPA(18:2(9Z,12Z)/0:0); Linoleoyl-CoA; NAD; NADH; PA(18:2(9Z,12Z)/20:5(5Z,8Z,11Z,14Z,17Z)); Phosphate; TG(18:2(9Z,12Z)/20:5(5Z,8Z,11Z,14Z,17Z)/22:5(7Z,10Z,13Z,16Z,19Z)); Water

Summary
A triglyceride (TG, triacylglycerol, TAG, or triacylglyceride) is an ester derived from glycerol and three fatty acids. Triglycerides are the main constituents of body fat in humans and other animals, as well as vegetable fat. They are also present in the blood to enable the bidirectional transference of adipose fat and blood glucose from the liver, and are a major component of human skin oils. (Wikipedia) De novo biosynthesis of triglycerides is also known as the phosphatidic acid pathway, and it is mainly associated with the liver and adipose tissue. All membrane-localized enzymes are coloured dark green in the image. First, dihydroxyacetone phosphate (or glycerone phosphate) from glycolysis is used by the cytosolic enzyme glycerol-3-phosphate dehydrogenase [NAD(+)] to synthesize sn-glycerol 3-phosphate. Second, the mitochondrial outer membrane enzyme glycerol-3-phosphate acyltransferase esterifies an acyl-group to the sn-1 position of sn-glycerol 3-phosphate to form 1-acyl-sn-glycerol 3-phosphate (lysophosphatidic acid or LPA). The next three steps are localized to the endoplasmic reticulum membrane. The enzyme 1-acyl-sn-glycerol-3-phosphate acyltransferase converts LPA into phosphatidic acid (1,2-diacyl-sn-glycerol 3-phosphate) by esterifying an acyl-group to the sn-2 position of the glycerol backbone. Next, magnesium-dependent phosphatidate phosphatase catalyzes the conversion of phosphatidic acid into diacylglycerol. Last, the enzyme diacylglycerol O-acyltransferase synthesizes triacylglycerol from diacylglycerol and a fatty acyl-CoA.

References
PMID 18238778, PMID 21873652, PMID 16214399, PMID 8944226, PMID 24549054, PMID 7772607, PMID 14702039, PMID 17974005

Pathway: De Novo Triacylglycerol Biosynthesis TG(18:2(9Z,12Z)/20:5(5Z,8Z,11Z,14Z,17Z)/22:5(7Z,10Z,13Z,16Z,19Z)) (SMP0024398, PW025273)